Path2Models BMID000000141633: D-Alanine metabolism
Organism: Gloeobacter violaceus (strain PCC 7421)
2 reactions and 4 genes.
The model assigns no subsystems; reactions are grouped by the KEGG pathway of their KEGG reaction, so a group may be only a fragment of its pathway. Arrows are two-way because the pipeline did not curate directions.

reaction | equation | compartment | EC | gene rule | PMID
D-alanine:D-alanine ligase (ADP-forming) | H(+) + D-alanyl-D-alanine + ADP + phosphate <=> 2 D-alanine zwitterion + ATP | intracellular | 6.3.2.4 | gll0297 or MetaCyc_GH9A_300_MONOMER | -
alanine racemase | D-alanine zwitterion <=> L-alanine zwitterion | intracellular | 5.1.1.1 | glr3818 or MetaCyc_GH9A_3868_MONOMER | -